Salinibacter ruber DSM 13855 SEED model (ModelSEED/ProjectNotebooks): genome-scale metabolic model of Salinibacter ruber DSM 13855
File Salinibacter ruber DSM 13855.xml in the GitHub repository ModelSEED/ProjectNotebooks.

The model has 1050 reactions, 1045 metabolites and 668 genes. Metabolites by compartment: cytosol 942, extracellular 103.

Subsystems (reactions, genes):
- Reactions with no subsystem: 536, 340
- Exchange and demand reactions: 52, 0
- pyrimidine conversions: 28, 17
- Fatty Acid Biosynthesis FASII: 25, 16
- Purine conversions: 20, 17
- Folate Biosynthesis: 19, 11
- Methionine Biosynthesis: 16, 18
- TCA Cycle: 15, 18
- Branched-Chain Amino Acid Biosynthesis: 13, 11
- De Novo Purine Biosynthesis: 11, 14
- Heme and Siroheme Biosynthesis: 11, 11
- NAD and NADP cofactor biosynthesis global: 10, 9
- Mevalonate Branch of Isoprenoid Biosynthesis: 10, 8
- Coenzyme A Biosynthesis: 10, 9
- Tryptophan synthesis: 9, 8
- Pterin biosynthesis: 9, 5
- Histidine Biosynthesis: 8, 8
- n-Phenylalkanoic acid degradation: 8, 6
- Isoleucine degradation: 8, 14
- Riboflavin, FMN and FAD metabolism: 8, 6
- Common Pathway For Synthesis of Aromatic Compounds (DAHP synthase to chorismate): 7, 8
- Arginine Biosynthesis: 7, 8
- Pyridoxin (Vitamin B6) Biosynthesis: 7, 6
- Glycerol and Glycerol-3-phosphate Uptake and Utilization: 7, 8
- Formaldehyde assimilation: Ribulose monophosphate pathway: 7, 6
- Lysine Biosynthesis DAP Pathway: 7, 9
- Coenzyme B12 biosynthesis: 6, 2
- Deoxyribose and Deoxynucleoside Catabolism: 6, 5
- Pyruvate metabolism I: anaplerotic reactions, PEP: 6, 7
- Thiamin biosynthesis: 6, 8
- Menaquinone and Phylloquinone Biosynthesis: 6, 7
- Pentose phosphate pathway: 5, 6
- Pyruvate metabolism II: acetyl-CoA, acetogenesis from pyruvate: 5, 10
- Glycolysis and Gluconeogenesis: 5, 6
- Inorganic Sulfur Assimilation: 5, 4
- Glutamine, Glutamate, Aspartate and Asparagine Biosynthesis: 5, 9
- Valine degradation: 5, 7
- Proline Synthesis: 5, 5
- Glycolate, glyoxylate interconversions: 5, 2
- Leucine Degradation and HMG-CoA Metabolism: 5, 5
- dTDP-rhamnose synthesis: 4, 12
- Sialic Acid Metabolism: 4, 5
- Threonine and Homoserine Biosynthesis: 4, 7
- Threonine degradation: 3, 3
- Butanol Biosynthesis: 3, 7
- Ubiquinone Biosynthesis: 3, 6
- Sucrose Metabolism: 3, 2
- Aromatic amino acid degradation: 3, 3
- Isoprenoid Biosynthesis: 3, 2
- Mannose Metabolism: 3, 3
- Glycine cleavage system: 3, 4
- MLST: 3, 2
- Proline, 4-hydroxyproline uptake and utilization: 3, 2
- Inositol catabolism: 2, 2
- Ribitol, Xylitol, Arabitol, Mannitol and Sorbitol utilization: 2, 2
- Acetyl-CoA fermentation to Butyrate: 2, 1
- Chitin and N-acetylglucosamine utilization: 2, 3
- Alanine biosynthesis: 2, 2
- Pyruvate Alanine Serine Interconversions: 2, 2
- D-ribose utilization: 2, 2
- Carotenoids: 2, 2
- Arginine and Ornithine Degradation: 2, 2
- Trehalose Biosynthesis: 2, 2
- Serine Biosynthesis: 2, 2
- Fermentations: Mixed acid: 2, 5
- Methylcitrate cycle: 2, 2
- Biotin biosynthesis: 2, 2
- Glycerolipid and Glycerophospholipid Metabolism in Bacteria: 2, 8
- Methionine Salvage: 2, 2
- KDO2-Lipid A biosynthesis: 1, 1
- CMP-N-acetylneuraminate Biosynthesis: 1, 1
- Teichoic and lipoteichoic acids biosynthesis: 1, 1
- Methicillin resistance in Staphylococci: 1, 1
- Xylose utilization: 1, 1
- Siderophore enterobactin biosynthesis and ferric enterbactin transport: 1, 1
- Lysine degradation: 1, 1
- Beta-Glucoside Metabolism: 1, 1
- D-Tagatose and Galactitol Utilization: 1, 2
- N-linked Glycosylation in Bacteria: 1, 4
- Protein Acetylation and Deacetylation in Bacteria: 1, 2
- Maltose and Maltodextrin Utilization: 1, 2
- Di-Inositol-Phosphate biosynthesis: 1, 2
- Histidine Degradation: 1, 1
- Polyamine Metabolism: 1, 1
- Protection from Reactive Oxygen Species: 1, 1
- Phenylalanine synthesis: 1, 1
- D-galactarate, D-glucarate and D-glycerate catabolism: 1, 1
- One-carbon metabolism by tetrahydropterines: 1, 1
- Fermentations: Lactate: 1, 1
- Trehalose Uptake and Utilization: 1, 2
- Hexitol degradation: 1, 2
- Calvin-Benson cycle: 1, 1
- Serine-glyoxylate cycle: 1, 1
- Lipid A-Ara4N pathway ( Polymyxin resistance ): 1, 4
- tRNA processing: 1, 2
- Glu-tRNA(Gln) transamidation: 1, 1
- Entner-Doudoroff Pathway: 1, 1
- Terminal cytochrome C oxidases: 1, 3
- Chorismate Synthesis: 1, 1
- tRNA modification Archaea Henri: 1, 1
- Lactose and Galactose Uptake and Utilization: 1, 1
- Propionyl-CoA to Succinyl-CoA Module: 1, 3

Biomass reaction Biomass: 40 H2O + 40 ATP + 3.51296e-06 NAD + 3.13844e-06 NADP + 3.04395e-06 CoA + 1.32135e-05 PPi + 2.97009e-06 FAD + 9.45358e-06 Pyridoxal phosphate + 5.82852e-06 S-Adenosyl-L-methionine + 6.72133e-06 AMP + 3.78759e-06 Heme + 4.22833e-05 Mn2+ + 5.27343e-06 GDP + 3.57782e-05 Zn2+ + 4.47227e-06 GTP + 7.59994e-06 GSH + 7.2223e-06 CMP + 2.42248e-05 Sulfate + 4.84496e-06 CTP + 5.49783e-06 TPP + 3.6914e-05 Cu2+ + 5.81395e-05 Ca2+ + 5.24962e-06 Tetrahydrofolate + 5.79945e-06 CDP + 6.64452e-05 Cl- + 6.42426e-06 GMP + 3.94166e-05 Co2+ + 1.47282e-06 Calomide + 4.93754e-06 10-Formyltetrahydrofolate + 5.96303e-05 K+ + 6.18506e-06 Riboflavin + 9.68992e-05 Mg + 5.0888e-06 5-Methyltetrahydrofolate + 6.76407e-05 Bactoprenyl diphosphate + 4.15282e-05 Fe2+ + 4.15282e-05 fe3 + 0.025 DNA + 0.05 mRNA + 0.5 Protein + 6.51423e-06 ACP + 3.31279e-06 2-Demethylmenaquinone 8 + 1.49844e-05 core oligosaccharide lipid A + 3.24802e-06 Menaquinone 8 + 3.34672e-05 phosphatidylethanolamine dioctadecanoyl + 3.20328e-06 Ubiquinone-8 + 3.15338e-05 Peptidoglycan polymer (n subunits) + 3.47705e-05 Diisoheptadecanoylphosphatidylethanolamine + 3.47705e-05 Dianteisoheptadecanoylphosphatidylethanolamine => 40 ADP + 40 Phosphate + 40 H+ + 1.47282e-06 Dimethylbenzimidazole + 1.47282e-06 Cobinamide + Biomass + 6.51423e-06 apo-ACP + 3.15338e-05 Peptidoglycan polymer (n-1 subunits)